One subsystem of Chlamydomonas_reinhardtii_SEED_model (dengxiao01/model_contorl), a genome-scale metabolic model of Chlamydomonas reinhardtii: 3 reactions and 1 gene.
The model file names no subsystems; reactions are grouped by the subsystem or pathway that their identifiers have in BiGG, VMH, KEGG or MetaCyc, so a group may be only a fragment of its pathway.

- NAD + 6-Phospho-D-gluconate => NADH + CO2 + D-Ribulose5-phosphate in the cytosol_0. rxn11040 (EC 1.1.1.343, 1.1.1.44), encoded by Cre12.g526800.t1.2.
- NAD + 6-Phospho-D-gluconate => NADH + CO2 + D-Ribulose5-phosphate in the stroma_0. rxn11040 (EC 1.1.1.343, 1.1.1.44), encoded by Cre12.g526800.t1.2.
- NAD + 6-Phospho-D-gluconate => NADH + CO2 + D-Ribulose5-phosphate in the mitochondria_0. rxn11040 (EC 1.1.1.343, 1.1.1.44), encoded by Cre12.g526800.t1.2.

Subsystem: heterolactic fermentation